One subsystem of EMBL GEMs Acidaminococcus fermentans DSM 20731, a genome-scale metabolic model of Acidaminococcus fermentans DSM 20731: 14 reactions and 11 genes.
The model file names no subsystems; reactions are grouped by the subsystem or pathway that their identifiers have in BiGG, VMH, KEGG or MetaCyc, so a group may be only a fragment of its pathway.

reaction | equation | compartment | EC | gene rule | PMID
Cadmium (+2) transport in via permease (no H+) | Cadmium [periplasm] → Cadmium [cytosol] | several | - | WP_081443296.1 | -
Chloride transport out via proton antiport (2:1) (periplasm) | H+ [cytosol] + 2 Chloride [periplasm] → 2 Chloride [cytosol] + H+ [periplasm] | several | - | ACFER_RS08305 | -
Cobalt transport in via permease (no H+) | Co2+ [periplasm] → Co2+ [cytosol] | several | - | WP_081443296.1 | -
Iron (II) transport in via proton symport (periplasm) | Fe2+ [periplasm] + H+ [periplasm] → Fe2+ [cytosol] + H+ [cytosol] | several | - | ACFER_RS10260 | -
Iron (+2) transport in via permease (no H+) | Fe2+ [periplasm] → Fe2+ [cytosol] | several | - | WP_081443296.1 | -
Magnesium (Mg+2) ABC transporter (ubtake, periplasm) | ATP [cytosol] + H2O [cytosol] + Magnesium [periplasm] → ADP [cytosol] + H+ [cytosol] + Magnesium [cytosol] + Phosphate [cytosol] | several | 3.6.3.2 | mgtA or mgtE or ACFER_RS06975 | -
Manganese transport in via permease (no H+) | Mn2+ [periplasm] → Mn2+ [cytosol] | several | - | WP_081443296.1 | -
Ammonia reversible transport (periplasm) | Ammonium [periplasm] ⇌ Ammonium [cytosol] | several | - | none (spontaneous) | -
Nickel transport via ABC system (uptake, periplasm) | ATP [cytosol] + H2O [cytosol] + Nickel [periplasm] → ADP [cytosol] + H+ [cytosol] + Nickel [cytosol] + Phosphate [cytosol] | several | 3.6.3.24 | mgtA or (ACFER_RS05210 and ACFER_RS05215 and ACFER_RS05220) | -
Sulfate transport in via proton symport (periplasm to cytoplasm) | H+ [periplasm] + Sulfate [periplasm] → H+ [cytosol] + Sulfate [cytosol] | several | - | - | -
Copper (Cu+2) ABC transporter (periplasm) | ATP [cytosol] + Cu2+ [cytosol] + H2O [cytosol] → ADP [cytosol] + H+ [cytosol] + Phosphate [cytosol] + Cu2+ [periplasm] | several | 3.6.3.4 | ACFER_RS08150 | -
Copper transport in via permease (no H+) | Cu2+ [periplasm] → Cu2+ [cytosol] | several | - | WP_081443296.1 | -
Zinc (Zn+2) ABC transporter, efflux (periplasm) | ATP [cytosol] + H2O [cytosol] + Zinc [cytosol] → ADP [cytosol] + H+ [cytosol] + Phosphate [cytosol] + Zinc [periplasm] | several | 3.6.3.5 | ACFER_RS04585 | -
Zinc transport in via permease (no H+) | Zinc [periplasm] → Zinc [cytosol] | several | - | WP_081443296.1 | -

Subsystem: Inorganic Ion Transport and Metabolism